A KEGG organism pathway
Organism: Mycobacterium canettii CIPT 140070008 (Prokaryotes > Bacteria > Actinomycetota > Mycobacterium)
The steps and any description are KEGG's general ones. This genome's genes are matched to them by orthology.

Reactions:
* trans-Cinnamate => cis-3-(3-Carboxyethenyl)-3,5-cyclohexadiene-1,2-diol. trans-Cinnamate + Oxygen + NADH + H+ <=> cis-3-(3-Carboxyethenyl)-3,5-cyclohexadiene-1,2-diol + NAD+ (R06783, EC 1.14.12.19). Catalysed by 3-phenylpropionate/trans-cinnamate dioxygenase ferredoxin reductase component: BN43_31010.
* 2-Hydroxy-2,4-pentadienoate => 4-Hydroxy-2-oxopentanoate. 2-Hydroxy-2,4-pentadienoate + H2O <=> 4-Hydroxy-2-oxopentanoate (R02601, EC 4.2.1.80). Catalysed by 2-keto-4-pentenoate hydratase: mhpD (BN43_90034).
* 4-Hydroxy-2-oxopentanoate => Acetaldehyde. Acetaldehyde + Pyruvate <=> 4-Hydroxy-2-oxopentanoate (R00750, EC 4.1.3.39). Catalysed by 4-hydroxy 2-oxovalerate aldolase: BN43_70136, hsaF (BN43_90032).
* Acetaldehyde <=> Acetyl-CoA. Acetaldehyde + CoA + NAD+ <=> Acetyl-CoA + NADH + H+ (R00228, EC 1.2.1.10). Catalysed by acetaldehyde dehydrogenase: hsaG (BN43_90033).
* 5-Carboxy-2-pentenoyl-CoA => (3S)-3-Hydroxyadipyl-CoA. 5-Carboxy-2-pentenoyl-CoA + H2O <=> (3S)-3-Hydroxyadipyl-CoA (R06942, EC 4.2.1.17). Catalysed by enoyl-CoA hydratase: echA (BN43_30123), echA (BN43_30584), echA (BN43_40149), echA (BN43_60020).
* (3S)-3-Hydroxyadipyl-CoA => 3-Oxoadipyl-CoA. (3S)-3-Hydroxyadipyl-CoA + NAD+ <=> 3-Oxoadipyl-CoA + NADH + H+ (R06941, EC 1.1.1.157). Catalysed by 3-hydroxybutyryl-CoA dehydrogenase: fadB (BN43_10507), fadB (BN43_30839).
* Phenylpropanoate => cis-3-(Carboxy-ethyl)-3,5-cyclo-hexadiene-1,2-diol. Phenylpropanoate + Oxygen + NADH + H+ <=> cis-3-(Carboxy-ethyl)-3,5-cyclo-hexadiene-1,2-diol + NAD+ (R06782, EC 1.14.12.19). Catalysed by 3-phenylpropionate/trans-cinnamate dioxygenase ferredoxin reductase component: BN43_31010.
* Phenylpyruvate <=> L-Phenylalanine. L-Phenylalanine + 2-Oxoglutarate <=> Phenylpyruvate + L-Glutamate (R00694, EC 2.6.1.9). Catalysed by histidinol-phosphate aminotransferase: hisC (BN43_30715), cobC (BN43_31470), pat (BN43_90283).
* 2-Phenylacetamide => Phenylacetic acid. 2-Phenylacetamide + H2O <=> Phenylacetic acid + Ammonia (R02540, EC 3.5.1.4). Catalysed by amidase: amiB (BN43_30339), amiA (BN43_40007), amiC (BN43_40593), amiD (BN43_70031).
* L-Phenylalanine => 2-Phenylacetamide. L-Phenylalanine + Oxygen <=> 2-Phenylacetamide + CO2 (R00698, EC 1.11.1.21). Catalysed by catalase-peroxidase: katG (BN43_31057).
* Phenethylamine <=> Phenylacetaldehyde. Phenethylamine + Oxygen + H2O <=> Phenylacetaldehyde + Ammonia + Hydrogen peroxide (R02613, EC 1.4.3.4). Catalysed by monoamine oxidase: aofH (BN43_60157).

The pathway described above: Phenylalanine metabolism - Mycobacterium canettii CIPT 140070008
KEGG pathway mcv00360
Class: Metabolism > Amino acid metabolism
